Arginine and proline metabolism in Prevotellaceae bacterium CIM:MAG 724 (metagenomic species pangenome msp_0535)
Subsystem of Gut microbiome atlas model msp_0535, a genome-scale metabolic model of Prevotellaceae bacterium CIM:MAG 724 (metagenomic species pangenome msp_0535). It holds 21 reactions.
The model file names no subsystems; reactions are grouped by the subsystem or pathway that their identifiers have in BiGG, VMH, KEGG or MetaCyc, so a group may be only a fragment of its pathway.

reaction | equation | compartment | EC | gene rule | PMID
L-Arginine carboxy-lyase | L-Arginine + H+ => CO2 + Agmatine | cytosol | 4.1.1.19 | - | -
Agmatine iminohydrolase | H2O + Agmatine => NH3 + N-Carbamoylputrescine | cytosol | 3.5.3.12 | - | -
N-Carbamoylputrescine amidohydrolase | H2O + 2 H+ + N-Carbamoylputrescine => CO2 + NH3 + Putrescine | cytosol | 3.5.1.53 | - | -
Acetyl-CoA:alkane-alpha,omega-diamine N-acetyltransferase | Acetyl-CoA + Putrescine => CoA + H+ + N-Acetylputrescine | cytosol | 2.3.1.57 | - | -
putrescine:2-oxoglutarate aminotransferase | 2-Oxoglutarate + Putrescine <=> L-Glutamate + 4-Aminobutanal | cytosol | 2.6.1.29, 2.6.1.82 | - | -
ATP:L-glutamate 5-phosphotransferase | ATP + L-Glutamate + H+ <=> ADP + L-Glutamyl 5-phosphate | cytosol | 2.7.2.11 | - | -
L-Glutamate-5-semialdehyde:NADP+ 5-oxidoreductase (phosphorylationg) | NADP + Phosphate + L-Glutamate5-semialdehyde <=> NADPH + L-Glutamyl 5-phosphate | cytosol | 1.2.1.41 | - | -
N2-Acetyl-L-ornithine:2-oxoglutarate aminotransferase | 2-Oxoglutarate + N-Acetylornithine <=> L-Glutamate + 2-Acetamido-5-oxopentanoate | cytosol | 2.6.1.11 | - | -
N-Acetyl-L-glutamate-5-semialdehyde:NADP+ 5-oxidoreductase | NADP + Phosphate + 2-Acetamido-5-oxopentanoate <=> NADPH + n-acetylglutamyl-phosphate | cytosol | 1.2.1.38 | - | -
ATP:N-acetyl-L-glutamate 5-phosphotransferase | ATP + H+ + N-Acetyl-L-glutamate <=> ADP + n-acetylglutamyl-phosphate | cytosol | 2.7.2.8 | - | -
4-aminobutanal:NAD+ 1-oxidoreductase | H2O + NAD + 4-Aminobutanal => NADH + 2 H+ + GABA | cytosol | 1.2.1.19, 1.2.1.3 | - | -
L-Histidine:4-aminobutanoate ligase (AMP-forming) | ATP + L-Histidine + GABA => PPi + AMP + Homocarnosine | cytosol | 6.3.2.11 | - | -
alpha-Aminobutyryl histidine hydrolase | H2O + Homocarnosine <=> L-Histidine + GABA | cytosol | 3.4.13.3 | - | -
N2-Acetyl-L-ornithine amidohydrolase | H2O + N-Acetylornithine => Acetate + Ornithine | cytosol | 3.5.1.14, 3.5.1.16 | - | -
L-Proline:NAD+ 5-oxidoreductase | NAD + L-Proline <=> NADH + H+ + 1-Pyrroline-5-carboxylate | cytosol | 1.5.1.2 | - | -
L-Proline:NADP+ 5-oxidoreductase | NADP + L-Proline <=> NADPH + H+ + 1-Pyrroline-5-carboxylate | cytosol | 1.5.1.2 | - | -
1-Pyrroline-4-hydroxy-2-carboxylate aminohydrolase (decyclizing) | NH3 + 2,5-Dioxopentanoate => H2O + H+ + 1-Pyrroline-4-hydroxy-2-carboxylate | cytosol | 3.5.4.22 | - | -
trans-4-Hydroxy-L-proline:NAD+ 5-oxidoreductase | NAD + trans-4-Hydroxy-L-proline <=> NADH + H+ + 3-Hydroxy-L-1-pyrroline-5-carboxylate | cytosol | 1.5.1.2, 1.5.1.12 | - | -
trans-4-Hydroxy-L-proline:NADP+ 5-oxidoreductase | NADP + trans-4-Hydroxy-L-proline <=> NADPH + H+ + 3-Hydroxy-L-1-pyrroline-5-carboxylate | cytosol | 1.5.1.2, 1.5.1.12 | - | -
L-arginine:pyruvate aminotransferase | Pyruvate + L-Arginine <=> L-Alanine + 2-Oxo-5-guanidinopentanoate | cytosol | 2.6.1.84 | - | -
carbamoyl-phosphate:N2-succinyl-L-ornithine carbamoyltransferase | Carbamoylphosphate + N2-Succinyl-L-ornithine <=> Phosphate + N-Succinyl-L-citrulline | cytosol | 2.1.3.11 | - | -